Reactions with no subsystem in Escherichia coli str. K-12 substr. MG1655 (part 5 of 33)
Subsystem of iML1515_TGECKO (SchubertP/DeleteriousGenes), a genome-scale metabolic model of Escherichia coli str. K-12 substr. MG1655. It holds 7020 reactions and 1496 genes.

46. RHS for TD C_SU_ constraints
   simultaneous use for R_NDPK5 + simultaneous use for R_SHK3Dr + simultaneous use for R_NDPK6 + simultaneous use for R_NDPK8 + simultaneous use for R_DHORTS + simultaneous use for R_PYNP2r + simultaneous use for R_ICDHyr + simultaneous use for R_DURIPP + simultaneous use for R_ACALD + simultaneous use for R_MAN6PI + simultaneous use for R_TRPAS2 + simultaneous use for R_ALAR + simultaneous use for R_ALATA_L + simultaneous use for R_PPM + simultaneous use for R_ASPTA + simultaneous use for R_A5PISO + simultaneous use for R_GTHOr + simultaneous use for R_ILETA + simultaneous use for R_VALTA + simultaneous use for R_IPPMIb + simultaneous use for R_ORPT + simultaneous use for R_PSCVT + simultaneous use for R_PTAr + simultaneous use for R_ACKr + simultaneous use for R_TMDPP + simultaneous use for R_ECOAH6 + simultaneous use for R_ENO + simultaneous use for R_FBA + simultaneous use for R_HCO3E + simultaneous use for R_IMPC + simultaneous use for R_ECOAH4 + simultaneous use for R_PGI + simultaneous use for R_PGK + simultaneous use for R_RPE + simultaneous use for R_AIRC3 + simultaneous use for R_TALA + simultaneous use for R_PUNP1 + simultaneous use for R_PUNP2 + simultaneous use for R_PUNP3 + simultaneous use for R_ADSL2r + simultaneous use for R_TKT1 + simultaneous use for R_PUNP5 + simultaneous use for R_PUNP6 + simultaneous use for R_PUNP7 + simultaneous use for R_ALCD2x + simultaneous use for R_RMI + simultaneous use for R_LYSAM + simultaneous use for R_IPPMIa + simultaneous use for R_ADK4 + simultaneous use for R_MDH + simultaneous use for R_FUM + simultaneous use for R_OHPBAT + simultaneous use for R_KARA1 + simultaneous use for R_KARA2 + simultaneous use for R_ICHORS_copy2 + simultaneous use for R_DHBD + simultaneous use for R_RBP4E + simultaneous use for R_HACD6 + simultaneous use for R_ECOAH1 + simultaneous use for R_ECOAH2 + simultaneous use for R_AGPR + simultaneous use for R_G1SAT + simultaneous use for R_ECOAH3 + simultaneous use for R_UGLT + simultaneous use for R_GUI1 + simultaneous use for R_PGAMT + simultaneous use for R_XYLI2 + simultaneous use for R_PMANM + simultaneous use for R_GLUR + simultaneous use for R_UAG2E + simultaneous use for R_UDPG4E + simultaneous use for R_XYLI1 + simultaneous use for R_HACD4 + simultaneous use for R_HACD5 + simultaneous use for R_HACD7 + simultaneous use for R_GHMT2r + simultaneous use for R_LCARS + simultaneous use for R_ALCD19 + simultaneous use for R_RMPA + simultaneous use for R_SBTPD + simultaneous use for R_GLTPD + simultaneous use for R_TGBPA + simultaneous use for R_MANAO + simultaneous use for R_TAGURr + simultaneous use for R_UMPK + simultaneous use for R_DDPGALA + simultaneous use for R_NDPK7 + simultaneous use for R_GLYAT + simultaneous use for R_F6PA + simultaneous use for R_CRNBTCT + simultaneous use for R_CRNCDH + simultaneous use for R_IDOND + simultaneous use for R_ADK1 + simultaneous use for R_NDPK2 + simultaneous use for R_NDPK3 + simultaneous use for R_NDPK4 + simultaneous use for R_DAPE + simultaneous use for R_SDPTA + simultaneous use for R_DGK1 + simultaneous use for R_DTMPK + simultaneous use for R_NDPK1 + simultaneous use for R_PGMT + simultaneous use for R_ARAI + simultaneous use for R_M1PD + simultaneous use for R_G3PD2 + simultaneous use for R_FCI + simultaneous use for R_FCLPA + simultaneous use for R_PRPPS + simultaneous use for R_PRMICI + simultaneous use for R_SERAT + simultaneous use for R_ASPK + simultaneous use for R_ASAD + simultaneous use for R_OCBT + simultaneous use for R_GARFT + simultaneous use for R_PHETA1 + simultaneous use for R_MCITL2 + simultaneous use for R_ACOTA + simultaneous use for R_CBMKr + simultaneous use for R_PRAGSr + simultaneous use for R_AMANAPEr + simultaneous use for R_NNATr + simultaneous use for R_GAPD + simultaneous use for R_PPAKr + simultaneous use for R_PPM2 + simultaneous use for R_G6PDH2r + simultaneous use for R_ARGSL + simultaneous use for R_MLTP3 + simultaneous use for R_SERASr + simultaneous use for R_26DAHtex + simultaneous use for R_HCINNMtex + simultaneous use for R_HPPPNtex + simultaneous use for R_ACtex + simultaneous use for R_ACALDtex + simultaneous use for R_FBA3 + simultaneous use for R_ACMANAtex + simultaneous use for R_ACACT7r + simultaneous use for R_ADK3 + simultaneous use for R_ACACT2r + simultaneous use for R_ACACT3r + simultaneous use for R_ACACT4r + simultaneous use for R_SUCFUMtpp + simultaneous use for R_HSDy + simultaneous use for R_TARTRt7pp + simultaneous use for R_AHGDx + simultaneous use for R_MLTP2 + simultaneous use for R_GLUtex + simultaneous use for R_GLYtex + simultaneous use for R_GLYALDtex + simultaneous use for R_AKGt2rpp + simultaneous use for R_GLYBtex + simultaneous use for R_GLYCtex + simultaneous use for R_GLYC3Ptex + simultaneous use for R_GLYCLTtex + simultaneous use for R_GTPtex + simultaneous use for R_GUAtex + simultaneous use for R_Htex + simultaneous use for R_H2tex + simultaneous use for R_O2tpp + simultaneous use for R_PYRt2rpp + simultaneous use for R_THMDt2pp_copy2 + simultaneous use for R_XANtpp + simultaneous use for R_DAPtex + simultaneous use for R_TRPt2rpp + simultaneous use for R_TYRt2rpp + simultaneous use for R_URIt2pp_copy2 + simultaneous use for R_12PPDStex + simultaneous use for R_DDGLCNtex + simultaneous use for R_XTSNt2rpp + simultaneous use for R_GALURtex + simultaneous use for R_GALtex + simultaneous use for R_ACACt2pp + simultaneous use for R_GALCTtex + simultaneous use for R_GALCTNtex + simultaneous use for R_GALTtex + simultaneous use for R_TKT2 + simultaneous use for R_GAMtex + simultaneous use for R_GBBTNtex + simultaneous use for R_ATPS4rpp + simultaneous use for R_INDOLEtex + simultaneous use for R_ARBt2rpp + simultaneous use for R_CYTK1 + simultaneous use for R_L_LACtex + simultaneous use for R_ADEt2rpp + simultaneous use for R_CO2tpp + simultaneous use for R_DHAtpp + simultaneous use for R_ADNt2pp_copy2 + simultaneous use for R_ALLTNt2rpp + simultaneous use for R_ARGAGMt7pp + simultaneous use for R_CYTK2 + simultaneous use for R_ASNt2rpp + simultaneous use for R_ECOAH8 + simultaneous use for R_GUAtpp + simultaneous use for R_GK1 + simultaneous use for R_HYXNtpp + simultaneous use for R_HIStex + simultaneous use for R_HXAtex + simultaneous use for R_HACD1 + simultaneous use for R_HYXNtex + simultaneous use for R_IDONtex + simultaneous use for R_ILEtex + simultaneous use for R_INSTtex + simultaneous use for R_INStex + simultaneous use for R_GLCRtex + simultaneous use for R_GLCNtex + simultaneous use for R_GLCURtex + simultaneous use for R_GLNtex + simultaneous use for R_O2tex + simultaneous use for R_HACD2 + simultaneous use for R_OCTAtex + simultaneous use for R_D_LACtex + simultaneous use for R_ORNtex + simultaneous use for R_FRULYStex + simultaneous use for R_ECOAH5 + simultaneous use for R_FUCtpp + simultaneous use for R_GALCTt2rpp + simultaneous use for R_ASPtex + simultaneous use for R_PHEtex + simultaneous use for R_PItex + simultaneous use for R_CYTDt2pp_copy2 + simultaneous use for R_ACALDtpp + simultaneous use for R_ACt2rpp + simultaneous use for R_DDGLCNt2rpp + simultaneous use for R_RMNtex + simultaneous use for R_LCTStex + simultaneous use for R_LEUtex + simultaneous use for R_LYStex + simultaneous use for R_LYXtex + simultaneous use for R_MANtex + simultaneous use for R_MAN6Ptex + simultaneous use for R_DURItex + simultaneous use for R_FRUtex + simultaneous use for R_FUCtex + simultaneous use for R_FUMtex + simultaneous use for R_ACACT5r + simultaneous use for R_MALTATr + simultaneous use for R_FE2tex + simultaneous use for R_NMNtex + simultaneous use for R_NO2tex + simultaneous use for R_TRSARr + simultaneous use for R_MTHFC + simultaneous use for R_MTHFD + simultaneous use for R_BUTt2rpp + simultaneous use for R_23CAMPtex + simultaneous use for R_23CCMPtex + simultaneous use for R_23CUMPtex + simultaneous use for R_23CGMPtex + simultaneous use for R_3AMPtex + simultaneous use for R_3CMPtex + simultaneous use for R_GDPtex + simultaneous use for R_ALAGLUE + simultaneous use for R_TMAtex + simultaneous use for R_TREtex + simultaneous use for R_ACACT6r + simultaneous use for R_TRPtex + simultaneous use for R_PNTOtex + simultaneous use for R_TSULtex + simultaneous use for R_TYRtex + simultaneous use for R_URAtex + simultaneous use for R_UREAtex + simultaneous use for R_URItex + simultaneous use for R_ETHSO3tex + simultaneous use for R_BUTSO3tex + simultaneous use for R_LIPOtex + simultaneous use for R_VALtex + simultaneous use for R_XANtex + simultaneous use for R_XYLtex + simultaneous use for R_PPPNtex + simultaneous use for R_ABUTtex + simultaneous use for R_GALBDtex + simultaneous use for R_PTRCtex + simultaneous use for R_GGGABADr + simultaneous use for R_PYRtex + simultaneous use for R_SULFACtex + simultaneous use for R_DSERtex + simultaneous use for R_SERtex + simultaneous use for R_N2Otpp + simultaneous use for R_N2Otex + simultaneous use for R_CRNt2rpp + simultaneous use for R_CRNDt2rpp + simultaneous use for R_PACALDt2rpp + simultaneous use for R_PEAMNtex + simultaneous use for R_PACALDtex + simultaneous use for R_ACGAL1Ptex + simultaneous use for R_ACGALtex + simultaneous use for R_GLCUR1Ptex + simultaneous use for R_UDPGLCURtex + simultaneous use for R_ISETACtex + simultaneous use for R_UDPGtex + simultaneous use for R_UDPGALtex + simultaneous use for R_ACGAM1Ptex + simultaneous use for R_UACGAMtex + simultaneous use for R_UDPACGALtex + simultaneous use for R_SO3tex + simultaneous use for R_TCYNTtex + simultaneous use for R_3UMPtex + simultaneous use for R_MSO3tex + simultaneous use for R_3GMPtex + simultaneous use for R_FALDtpp + simultaneous use for R_SO4tex + simultaneous use for R_DOPAtex + simultaneous use for R_4HOXPACDtex + simultaneous use for R_SPMDtex + simultaneous use for R_ETHAtex + simultaneous use for R_G3PStex + simultaneous use for R_SUCCtex + simultaneous use for R_SUCRtex + simultaneous use for R_ARABDI + simultaneous use for R_GLYC2Ptex + simultaneous use for R_PSERtex + simultaneous use for R_TARTRtex + simultaneous use for R_R5Ptex + simultaneous use for R_THRPtex + simultaneous use for R_TYRPtex + simultaneous use for R_TAURtex + simultaneous use for R_L_LACt2rpp + simultaneous use for R_THRtex + simultaneous use for R_THMDtex + simultaneous use for R_CITtex + simultaneous use for R_ACGAtex + simultaneous use for R_METDtex + simultaneous use for R_NH4tpp + simultaneous use for R_METtex + simultaneous use for R_NO2t2rpp + simultaneous use for R_FRULYSDG + simultaneous use for R_IDONt2rpp + simultaneous use for R_PROt2rpp + simultaneous use for R_MNLtex + simultaneous use for R_G6Ptex + simultaneous use for R_NACtex + simultaneous use for R_NH4tex + simultaneous use for R_H2O2tex + simultaneous use for R_ALLPI + simultaneous use for R_ALLULPE + simultaneous use for R_ADEtex + simultaneous use for R_ADNtex + simultaneous use for R_AGMtex + simultaneous use for R_ALAtex + simultaneous use for R_BALAtex + simultaneous use for R_DALAtex + simultaneous use for R_MANGLYCtex + simultaneous use for R_AMPtex + simultaneous use for R_FRUURt2rpp + simultaneous use for R_FRUURtex + simultaneous use for R_ARBtex + simultaneous use for R_ARGtex + simultaneous use for R_ASCBtex + simultaneous use for R_GLYCAt2rpp + simultaneous use for R_GLYCAtex + simultaneous use for R_BUTtex + simultaneous use for R_FALDH2 + simultaneous use for R_CHLtex + simultaneous use for R_MMETtex + simultaneous use for R_FE3tex + simultaneous use for R_GLYCtpp + simultaneous use for R_CO2tex + simultaneous use for R_GLUABUTt7pp + simultaneous use for R_GLUt2rpp + simultaneous use for R_HCINNMt2rpp + simultaneous use for R_HISt2rpp + simultaneous use for R_GLYALDtpp + simultaneous use for R_CRNtex + simultaneous use for R_DINStex + simultaneous use for R_DHPTPE + simultaneous use for R_FALGTHLs + simultaneous use for R_DIMPtex + simultaneous use for R_DMStex + simultaneous use for R_GLUDy + simultaneous use for R_GALURt2rpp + simultaneous use for R_CSNtex + simultaneous use for R_GLCNt2rpp + simultaneous use for R_GLCRt2rpp + simultaneous use for R_UREAtpp + simultaneous use for R_PPPNt2rpp + simultaneous use for R_PTRCORNt7pp + simultaneous use for R_GLCURt2rpp + simultaneous use for R_CYNTtex + simultaneous use for R_XTSNtex + simultaneous use for R_CYStex + simultaneous use for R_CYTDtex + simultaneous use for R_DADNtex + simultaneous use for R_4PEPTtex + simultaneous use for R_DHAtex + simultaneous use for R_ETOHtex + simultaneous use for R_CRNCAR + simultaneous use for R_GLYCLTt2rpp + simultaneous use for R_HPPPNt2rpp + simultaneous use for R_DCAtex + simultaneous use for R_DHFR + simultaneous use for R_HACD3 + simultaneous use for R_TYRTA + simultaneous use for R_DCYTtex + simultaneous use for R_ACACtex + simultaneous use for R_ACNAMtex + simultaneous use for R_DGSNtex + simultaneous use for R_H2Stex + simultaneous use for R_E4PD + simultaneous use for R_DADK + simultaneous use for R_PUNP4 + simultaneous use for R_AMAOTr + simultaneous use for R_TYMtex + simultaneous use for R_ACACT1r + simultaneous use for R_ARGORNt7pp + simultaneous use for R_CMPtex + simultaneous use for R_DUMPtex + simultaneous use for R_XMPtex + simultaneous use for R_3PEPTtex + simultaneous use for R_ANHGMtex + simultaneous use for R_UDPKAAT + simultaneous use for R_FALDtex + simultaneous use for R_GLCATr + simultaneous use for R_MLTP1 + simultaneous use for R_ALAALAr + simultaneous use for R_CYSDtex + simultaneous use for R_GMPtex + simultaneous use for R_IMPtex + simultaneous use for R_G3PItex + simultaneous use for R_G3PGtex + simultaneous use for R_G3PEtex + simultaneous use for R_G3PCtex + simultaneous use for R_UMPtex + simultaneous use for R_G1Ptex + simultaneous use for R_SKMtex + simultaneous use for R_GAL1Ptex + simultaneous use for R_O2Stex + simultaneous use for R_HOMtex + simultaneous use for R_SO2tex + simultaneous use for R_SO2tpp + simultaneous use for R_SUCOAS + simultaneous use for R_DAMPtex + simultaneous use for R_DCMPtex + simultaneous use for R_DGMPtex + simultaneous use for R_DTMPtex + simultaneous use for R_ACSERtex + simultaneous use for R_GALKr + simultaneous use for R_DURADx + simultaneous use for R_ECOAH7 + simultaneous use for R_LDH_D + simultaneous use for R_IPDDI + simultaneous use for R_ALAALAtex + simultaneous use for R_CLPNS180pp + simultaneous use for R_CLPNS181pp + simultaneous use for R_MALtex + simultaneous use for R_NO3tex + simultaneous use for R_CLPNS120pp + simultaneous use for R_HEXt2rpp + simultaneous use for R_ADSL1r + simultaneous use for R_AICART + simultaneous use for R_D_LACt2pp + simultaneous use for R_RIBtex + simultaneous use for R_THMtex + simultaneous use for R_XYLUtex + simultaneous use for R_CLPNS160pp + simultaneous use for R_CLPNS161pp + simultaneous use for R_ALLtex + simultaneous use for R_34dhpactex + simultaneous use for R_12PPDStpp + simultaneous use for R_PROtex + simultaneous use for R_HPYRI + simultaneous use for R_H2tpp + simultaneous use for R_23DAPPAtex + simultaneous use for R_GSNtex + simultaneous use for R_SBTtex + simultaneous use for R_FORtex + simultaneous use for R_PHEt2rpp + simultaneous use for R_GUI2 + simultaneous use for R_PGM + simultaneous use for R_TPI + simultaneous use for R_RPI + simultaneous use for R_PERD + simultaneous use for R_GLCtex_copy2 + simultaneous use for R_12PPDRtpp + simultaneous use for R_AKGtex + simultaneous use for R_ALLTNtex + simultaneous use for R_ASNtex + simultaneous use for R_ACONIs + simultaneous use for R_ACONTb + simultaneous use for R_PPALtpp + simultaneous use for R_PPALtex + simultaneous use for R_12PPDRtex + simultaneous use for R_PROGLYtex + simultaneous use for R_F6Ptex + simultaneous use for R_GAMAN6Ptex + simultaneous use for R_MICITDr + simultaneous use for R_ACONTa + simultaneous use for R_CLPNS140pp + simultaneous use for R_CLPNS141pp + simultaneous use for R_CGLYtex + simultaneous use for R_GTHOXtex + simultaneous use for R_ATHRDHr + simultaneous use for R_LSERDHr + simultaneous use for R_DSERDHr + simultaneous use for R_GTHRDtex + simultaneous use for R_ACOAD7f + simultaneous use for R_ACOAD8f + simultaneous use for R_ACOAD5f + simultaneous use for R_ACOAD3f + simultaneous use for R_ACOAD2f + simultaneous use for R_ACOAD4f + simultaneous use for R_ACOAD6f + simultaneous use for R_5DGLCNt2rpp + simultaneous use for R_GALCTNLtex + simultaneous use for R_MALDtex + simultaneous use for R_OROTtex + simultaneous use for R_5DGLCNtex + simultaneous use for R_FRULYSE + simultaneous use for R_5MTRtex + simultaneous use for R_PPAtex + simultaneous use for R_HACD8 + simultaneous use for R_CTECOAI8 + simultaneous use for R_CTECOAI6 + simultaneous use for R_PSCLYStex + simultaneous use for R_THYMtex + simultaneous use for R_LALADGLUtex + simultaneous use for R_ACACT8r + simultaneous use for R_CTECOAI7 + simultaneous use for R_3HPPtex + simultaneous use for R_RFAMPtex + simultaneous use for R_MINCYCtex + simultaneous use for R_MEOHtrpp + simultaneous use for R_DOXRBCNtex + simultaneous use for R_ETOHtrpp + simultaneous use for R_MEOHtex + simultaneous use for R_TTRCYCtex + simultaneous use for R_DHNPTE + simultaneous use for R_LALALGLUtex + simultaneous use for R_DHACOAH + simultaneous use for R_ALDD19xr + simultaneous use for R_VPAMTr + simultaneous use for R_CH4tex + simultaneous use for R_TARTRDtex + simultaneous use for R_BTNtex + simultaneous use for R_DXYLONtpp + simultaneous use for R_DXYLTD + simultaneous use for R_2DDARAA + simultaneous use for R_PYDXtex + simultaneous use for R_SUCASPtpp + simultaneous use for R_SUCMALtpp + simultaneous use for R_PYDXNtex + simultaneous use for R_DXYLONtex + simultaneous use for R_PYDAMtex + simultaneous use for R_PSURItex + simultaneous use for R_13PPDH2 + simultaneous use for R_SUCTARTtpp + simultaneous use for R_CHTBStex + simultaneous use for R_GHBDHx + simultaneous use for R_APPLDHr + simultaneous use for R_FMNtex + simultaneous use for R_DHNPA2r + simultaneous use for R_QUIN2tpp + simultaneous use for R_CRNDtex + simultaneous use for R_CLBtex + simultaneous use for R_ACOXT + simultaneous use for R_PCNO + simultaneous use for R_FADtex + simultaneous use for R_LKDRA + simultaneous use for R_METNA + simultaneous use for R_5DKGR + simultaneous use for R_2DGLCtex + simultaneous use for R_GLYtpp + simultaneous use for R_URATEtex + simultaneous use for R_ARHGDx + simultaneous use for R_4HTHRA + simultaneous use for R_INOSTO + simultaneous use for R_AI2tex + simultaneous use for R_CYSItex + simultaneous use for R_RHMND + simultaneous use for R_ASPtpp + simultaneous use for R_FUMt1pp + simultaneous use for R_SUCCt1pp + simultaneous use for R_NOVBCNtex + simultaneous use for R_QUIN2tex + simultaneous use for R_FORCT + simultaneous use for R_HADPCOADH3 + simultaneous use for R_4HBZtex ->  (cytosol)

47. forward use variable for NDPK5
   1000 flux forward coupling for R_NDPK5 -> 1000 ∆rG' forward coupling for R_NDPK5 + simultaneous use for R_NDPK5  (cytosol)

48. reverse use variable for SHK3Dr
   1000 flux reverse coupling for R_SHK3Dr -> 1000 ∆rG' reverse coupling for R_SHK3Dr + simultaneous use for R_SHK3Dr  (cytosol)

49. transformed Gibbs energy of reaction for SHK3Dr
   ∆rG' for R_SHK3Dr + ∆rG' reverse coupling for R_SHK3Dr <-> ∆rG' forward coupling for R_SHK3Dr  (cytosol)

50. forward use variable for SHK3Dr
   1000 flux forward coupling for R_SHK3Dr -> 1000 ∆rG' forward coupling for R_SHK3Dr + simultaneous use for R_SHK3Dr  (cytosol)

51. reverse use variable for NDPK6
   1000 flux reverse coupling for R_NDPK6 -> 1000 ∆rG' reverse coupling for R_NDPK6 + simultaneous use for R_NDPK6  (cytosol)

52. transformed Gibbs energy of reaction for NDPK6
   ∆rG' for R_NDPK6 + ∆rG' reverse coupling for R_NDPK6 <-> ∆rG' forward coupling for R_NDPK6  (cytosol)

53. forward use variable for NDPK6
   1000 flux forward coupling for R_NDPK6 -> 1000 ∆rG' forward coupling for R_NDPK6 + simultaneous use for R_NDPK6  (cytosol)

54. reverse use variable for NDPK8
   1000 flux reverse coupling for R_NDPK8 -> 1000 ∆rG' reverse coupling for R_NDPK8 + simultaneous use for R_NDPK8  (cytosol)

55. transformed Gibbs energy of reaction for NDPK8
   ∆rG' for R_NDPK8 + ∆rG' reverse coupling for R_NDPK8 <-> ∆rG' forward coupling for R_NDPK8  (cytosol)

56. forward use variable for NDPK8
   1000 flux forward coupling for R_NDPK8 -> 1000 ∆rG' forward coupling for R_NDPK8 + simultaneous use for R_NDPK8  (cytosol)

57. reverse use variable for DHORTS
   1000 flux reverse coupling for R_DHORTS -> 1000 ∆rG' reverse coupling for R_DHORTS + simultaneous use for R_DHORTS  (cytosol)

58. transformed Gibbs energy of reaction for DHORTS
   ∆rG' for R_DHORTS + ∆rG' reverse coupling for R_DHORTS <-> ∆rG' forward coupling for R_DHORTS  (cytosol)

59. forward use variable for DHORTS
   1000 flux forward coupling for R_DHORTS -> 1000 ∆rG' forward coupling for R_DHORTS + simultaneous use for R_DHORTS  (cytosol)

60. forward use variable for OMPDC
   1000 flux forward coupling for R_OMPDC -> 1000 ∆rG' forward coupling for R_OMPDC  (cytosol)

61. transformed Gibbs energy of reaction for OMPDC
   ∆rG' for R_OMPDC <-> ∆rG' forward coupling for R_OMPDC  (cytosol)

62. reverse use variable for PYNP2r
   1000 flux reverse coupling for R_PYNP2r -> 1000 ∆rG' reverse coupling for R_PYNP2r + simultaneous use for R_PYNP2r  (cytosol)

63. transformed Gibbs energy of reaction for PYNP2r
   ∆rG' for R_PYNP2r + ∆rG' reverse coupling for R_PYNP2r <-> ∆rG' forward coupling for R_PYNP2r  (cytosol)

64. forward use variable for PYNP2r
   1000 flux forward coupling for R_PYNP2r -> 1000 ∆rG' forward coupling for R_PYNP2r + simultaneous use for R_PYNP2r  (cytosol)

65. forward use variable for G5SD
   1000 flux forward coupling for R_G5SD -> 1000 ∆rG' forward coupling for R_G5SD  (cytosol)

66. transformed Gibbs energy of reaction for G5SD
   ∆rG' for R_G5SD <-> ∆rG' forward coupling for R_G5SD  (cytosol)

67. forward use variable for CS
   1000 flux forward coupling for R_CS -> 1000 ∆rG' forward coupling for R_CS  (cytosol)

68. transformed Gibbs energy of reaction for CS
   ∆rG' for R_CS <-> ∆rG' forward coupling for R_CS  (cytosol)

69. reverse use variable for ICDHyr
   1000 flux reverse coupling for R_ICDHyr -> 1000 ∆rG' reverse coupling for R_ICDHyr + simultaneous use for R_ICDHyr  (cytosol)

70. transformed Gibbs energy of reaction for ICDHyr
   ∆rG' for R_ICDHyr + ∆rG' reverse coupling for R_ICDHyr <-> ∆rG' forward coupling for R_ICDHyr  (cytosol)

71. forward use variable for ICDHyr
   1000 flux forward coupling for R_ICDHyr -> 1000 ∆rG' forward coupling for R_ICDHyr + simultaneous use for R_ICDHyr  (cytosol)

72. forward use variable for ALATA_L2
   1000 flux forward coupling for R_ALATA_L2 -> 1000 ∆rG' forward coupling for R_ALATA_L2  (cytosol)

73. transformed Gibbs energy of reaction for ALATA_L2
   ∆rG' for R_ALATA_L2 <-> ∆rG' forward coupling for R_ALATA_L2  (cytosol)

74. reverse use variable for DURIPP
   1000 flux reverse coupling for R_DURIPP -> 1000 ∆rG' reverse coupling for R_DURIPP + simultaneous use for R_DURIPP  (cytosol)

75. transformed Gibbs energy of reaction for DURIPP
   ∆rG' for R_DURIPP + ∆rG' reverse coupling for R_DURIPP <-> ∆rG' forward coupling for R_DURIPP  (cytosol)

76. forward use variable for DURIPP
   1000 flux forward coupling for R_DURIPP -> 1000 ∆rG' forward coupling for R_DURIPP + simultaneous use for R_DURIPP  (cytosol)

77. reverse use variable for ACALD
   1000 flux reverse coupling for R_ACALD -> 1000 ∆rG' reverse coupling for R_ACALD + simultaneous use for R_ACALD  (cytosol)

78. transformed Gibbs energy of reaction for ACALD
   ∆rG' for R_ACALD + ∆rG' reverse coupling for R_ACALD <-> ∆rG' forward coupling for R_ACALD  (cytosol)

79. forward use variable for ACALD
   1000 flux forward coupling for R_ACALD -> 1000 ∆rG' forward coupling for R_ACALD + simultaneous use for R_ACALD  (cytosol)

80. forward use variable for PTRCTA
   1000 flux forward coupling for R_PTRCTA -> 1000 ∆rG' forward coupling for R_PTRCTA  (cytosol)

81. transformed Gibbs energy of reaction for PTRCTA
   ∆rG' for R_PTRCTA <-> ∆rG' forward coupling for R_PTRCTA  (cytosol)

82. forward use variable for ACS
   1000 flux forward coupling for R_ACS -> 1000 ∆rG' forward coupling for R_ACS  (cytosol)

83. transformed Gibbs energy of reaction for ACS
   ∆rG' for R_ACS <-> ∆rG' forward coupling for R_ACS  (cytosol)

84. forward use variable for CYSDS
   1000 flux forward coupling for R_CYSDS -> 1000 ∆rG' forward coupling for R_CYSDS  (cytosol)

85. transformed Gibbs energy of reaction for CYSDS
   ∆rG' for R_CYSDS <-> ∆rG' forward coupling for R_CYSDS  (cytosol)

86. reverse use variable for MAN6PI
   1000 flux reverse coupling for R_MAN6PI -> 1000 ∆rG' reverse coupling for R_MAN6PI + simultaneous use for R_MAN6PI  (cytosol)

87. transformed Gibbs energy of reaction for MAN6PI
   ∆rG' for R_MAN6PI + ∆rG' reverse coupling for R_MAN6PI <-> ∆rG' forward coupling for R_MAN6PI  (cytosol)

88. forward use variable for MAN6PI
   1000 flux forward coupling for R_MAN6PI -> 1000 ∆rG' forward coupling for R_MAN6PI + simultaneous use for R_MAN6PI  (cytosol)

89. forward use variable for PPA
   1000 flux forward coupling for R_PPA -> 1000 ∆rG' forward coupling for R_PPA  (cytosol)

90. transformed Gibbs energy of reaction for PPA
   ∆rG' for R_PPA <-> ∆rG' forward coupling for R_PPA  (cytosol)

91. forward use variable for APRAUR
   1000 flux forward coupling for R_APRAUR -> 1000 ∆rG' forward coupling for R_APRAUR  (cytosol)

92. transformed Gibbs energy of reaction for APRAUR
   ∆rG' for R_APRAUR <-> ∆rG' forward coupling for R_APRAUR  (cytosol)

93. reverse use variable for TRPAS2
   1000 flux reverse coupling for R_TRPAS2 -> 1000 ∆rG' reverse coupling for R_TRPAS2 + simultaneous use for R_TRPAS2  (cytosol)

94. transformed Gibbs energy of reaction for TRPAS2
   ∆rG' for R_TRPAS2 + ∆rG' reverse coupling for R_TRPAS2 <-> ∆rG' forward coupling for R_TRPAS2  (cytosol)

95. forward use variable for TRPAS2
   1000 flux forward coupling for R_TRPAS2 -> 1000 ∆rG' forward coupling for R_TRPAS2 + simultaneous use for R_TRPAS2  (cytosol)

96. forward use variable for PPCK
   1000 flux forward coupling for R_PPCK -> 1000 ∆rG' forward coupling for R_PPCK  (cytosol)

97. transformed Gibbs energy of reaction for PPCK
   ∆rG' for R_PPCK <-> ∆rG' forward coupling for R_PPCK  (cytosol)

98. forward use variable for ME1
   1000 flux forward coupling for R_ME1 -> 1000 ∆rG' forward coupling for R_ME1  (cytosol)

99. transformed Gibbs energy of reaction for ME1
   ∆rG' for R_ME1 <-> ∆rG' forward coupling for R_ME1  (cytosol)

100. forward use variable for DB4PS
   1000 flux forward coupling for R_DB4PS -> 1000 ∆rG' forward coupling for R_DB4PS  (cytosol)

101. transformed Gibbs energy of reaction for DB4PS
   ∆rG' for R_DB4PS <-> ∆rG' forward coupling for R_DB4PS  (cytosol)

102. reverse use variable for ALAR
   1000 flux reverse coupling for R_ALAR -> 1000 ∆rG' reverse coupling for R_ALAR + simultaneous use for R_ALAR  (cytosol)

103. transformed Gibbs energy of reaction for ALAR
   ∆rG' for R_ALAR + ∆rG' reverse coupling for R_ALAR <-> ∆rG' forward coupling for R_ALAR  (cytosol)

104. forward use variable for ALAR
   1000 flux forward coupling for R_ALAR -> 1000 ∆rG' forward coupling for R_ALAR + simultaneous use for R_ALAR  (cytosol)

105. forward use variable for RBFK
   1000 flux forward coupling for R_RBFK -> 1000 ∆rG' forward coupling for R_RBFK  (cytosol)

106. transformed Gibbs energy of reaction for RBFK
   ∆rG' for R_RBFK <-> ∆rG' forward coupling for R_RBFK  (cytosol)

107. reverse use variable for ALATA_L
   1000 flux reverse coupling for R_ALATA_L -> 1000 ∆rG' reverse coupling for R_ALATA_L + simultaneous use for R_ALATA_L  (cytosol)

108. transformed Gibbs energy of reaction for ALATA_L
   ∆rG' for R_ALATA_L + ∆rG' reverse coupling for R_ALATA_L <-> ∆rG' forward coupling for R_ALATA_L  (cytosol)

109. forward use variable for ALATA_L
   1000 flux forward coupling for R_ALATA_L -> 1000 ∆rG' forward coupling for R_ALATA_L + simultaneous use for R_ALATA_L  (cytosol)

110. forward use variable for XYLK
   1000 flux forward coupling for R_XYLK -> 1000 ∆rG' forward coupling for R_XYLK  (cytosol)

111. transformed Gibbs energy of reaction for XYLK
   ∆rG' for R_XYLK <-> ∆rG' forward coupling for R_XYLK  (cytosol)

112. forward use variable for RBK
   1000 flux forward coupling for R_RBK -> 1000 ∆rG' forward coupling for R_RBK  (cytosol)

113. transformed Gibbs energy of reaction for RBK
   ∆rG' for R_RBK <-> ∆rG' forward coupling for R_RBK  (cytosol)

114. forward use variable for GLYK
   1000 flux forward coupling for R_GLYK -> 1000 ∆rG' forward coupling for R_GLYK  (cytosol)

115. transformed Gibbs energy of reaction for GLYK
   ∆rG' for R_GLYK <-> ∆rG' forward coupling for R_GLYK  (cytosol)

116. reverse use variable for PPM
   1000 flux reverse coupling for R_PPM -> 1000 ∆rG' reverse coupling for R_PPM + simultaneous use for R_PPM  (cytosol)

117. transformed Gibbs energy of reaction for PPM
   ∆rG' for R_PPM + ∆rG' reverse coupling for R_PPM <-> ∆rG' forward coupling for R_PPM  (cytosol)

118. forward use variable for PPM
   1000 flux forward coupling for R_PPM -> 1000 ∆rG' forward coupling for R_PPM + simultaneous use for R_PPM  (cytosol)

119. reverse use variable for ASPTA
   1000 flux reverse coupling for R_ASPTA -> 1000 ∆rG' reverse coupling for R_ASPTA + simultaneous use for R_ASPTA  (cytosol)

120. transformed Gibbs energy of reaction for ASPTA
   ∆rG' for R_ASPTA + ∆rG' reverse coupling for R_ASPTA <-> ∆rG' forward coupling for R_ASPTA  (cytosol)

121. forward use variable for ASPTA
   1000 flux forward coupling for R_ASPTA -> 1000 ∆rG' forward coupling for R_ASPTA + simultaneous use for R_ASPTA  (cytosol)

122. forward use variable for ACP1_FMN
   1000 flux forward coupling for R_ACP1_FMN -> 1000 ∆rG' forward coupling for R_ACP1_FMN  (cytosol)

123. transformed Gibbs energy of reaction for ACP1_FMN
   ∆rG' for R_ACP1_FMN <-> ∆rG' forward coupling for R_ACP1_FMN  (cytosol)

124. forward use variable for RBFSb
   1000 flux forward coupling for R_RBFSb -> 1000 ∆rG' forward coupling for R_RBFSb  (cytosol)

125. transformed Gibbs energy of reaction for RBFSb
   ∆rG' for R_RBFSb <-> ∆rG' forward coupling for R_RBFSb  (cytosol)

126. forward use variable for NDP3
   1000 flux forward coupling for R_NDP3 -> 1000 ∆rG' forward coupling for R_NDP3  (cytosol)

127. transformed Gibbs energy of reaction for NDP3
   ∆rG' for R_NDP3 <-> ∆rG' forward coupling for R_NDP3  (cytosol)

128. forward use variable for CDPPH
   1000 flux forward coupling for R_CDPPH -> 1000 ∆rG' forward coupling for R_CDPPH  (cytosol)

129. transformed Gibbs energy of reaction for CDPPH
   ∆rG' for R_CDPPH <-> ∆rG' forward coupling for R_CDPPH  (cytosol)

130. forward use variable for NDP7
   1000 flux forward coupling for R_NDP7 -> 1000 ∆rG' forward coupling for R_NDP7  (cytosol)

131. transformed Gibbs energy of reaction for NDP7
   ∆rG' for R_NDP7 <-> ∆rG' forward coupling for R_NDP7  (cytosol)

132. forward use variable for FBP
   1000 flux forward coupling for R_FBP -> 1000 ∆rG' forward coupling for R_FBP  (cytosol)

133. transformed Gibbs energy of reaction for FBP
   ∆rG' for R_FBP <-> ∆rG' forward coupling for R_FBP  (cytosol)

134. forward use variable for GLGC
   1000 flux forward coupling for R_GLGC -> 1000 ∆rG' forward coupling for R_GLGC  (cytosol)

135. transformed Gibbs energy of reaction for GLGC
   ∆rG' for R_GLGC <-> ∆rG' forward coupling for R_GLGC  (cytosol)

136. forward use variable for ALATA_D2
   1000 flux forward coupling for R_ALATA_D2 -> 1000 ∆rG' forward coupling for R_ALATA_D2  (cytosol)

137. transformed Gibbs energy of reaction for ALATA_D2
   ∆rG' for R_ALATA_D2 <-> ∆rG' forward coupling for R_ALATA_D2  (cytosol)

138. forward use variable for PYK
   1000 flux forward coupling for R_PYK -> 1000 ∆rG' forward coupling for R_PYK  (cytosol)

139. transformed Gibbs energy of reaction for PYK
   ∆rG' for R_PYK <-> ∆rG' forward coupling for R_PYK  (cytosol)

140. reverse use variable for A5PISO
   1000 flux reverse coupling for R_A5PISO -> 1000 ∆rG' reverse coupling for R_A5PISO + simultaneous use for R_A5PISO  (cytosol)

141. transformed Gibbs energy of reaction for A5PISO
   ∆rG' for R_A5PISO + ∆rG' reverse coupling for R_A5PISO <-> ∆rG' forward coupling for R_A5PISO  (cytosol)

142. forward use variable for A5PISO
   1000 flux forward coupling for R_A5PISO -> 1000 ∆rG' forward coupling for R_A5PISO + simultaneous use for R_A5PISO  (cytosol)

143. forward use variable for PMDPHT
   1000 flux forward coupling for R_PMDPHT -> 1000 ∆rG' forward coupling for R_PMDPHT  (cytosol)

144. transformed Gibbs energy of reaction for PMDPHT
   ∆rG' for R_PMDPHT <-> ∆rG' forward coupling for R_PMDPHT  (cytosol)

145. reverse use variable for GTHOr
   1000 flux reverse coupling for R_GTHOr -> 1000 ∆rG' reverse coupling for R_GTHOr + simultaneous use for R_GTHOr  (cytosol)

146. transformed Gibbs energy of reaction for GTHOr
   ∆rG' for R_GTHOr + ∆rG' reverse coupling for R_GTHOr <-> ∆rG' forward coupling for R_GTHOr  (cytosol)

147. forward use variable for GTHOr
   1000 flux forward coupling for R_GTHOr -> 1000 ∆rG' forward coupling for R_GTHOr + simultaneous use for R_GTHOr  (cytosol)

148. reverse use variable for ILETA
   1000 flux reverse coupling for R_ILETA -> 1000 ∆rG' reverse coupling for R_ILETA + simultaneous use for R_ILETA  (cytosol)

149. transformed Gibbs energy of reaction for ILETA
   ∆rG' for R_ILETA + ∆rG' reverse coupling for R_ILETA <-> ∆rG' forward coupling for R_ILETA  (cytosol)

150. forward use variable for ILETA
   1000 flux forward coupling for R_ILETA -> 1000 ∆rG' forward coupling for R_ILETA + simultaneous use for R_ILETA  (cytosol)

151. forward use variable for DHORD5
   1000 flux forward coupling for R_DHORD5 -> 1000 ∆rG' forward coupling for R_DHORD5  (cytosol)

152. transformed Gibbs energy of reaction for DHORD5
   ∆rG' for R_DHORD5 <-> ∆rG' forward coupling for R_DHORD5  (cytosol)

153. forward use variable for GLYCTO2
   1000 flux forward coupling for R_GLYCTO2 -> 1000 ∆rG' forward coupling for R_GLYCTO2  (cytosol)

154. transformed Gibbs energy of reaction for GLYCTO2
   ∆rG' for R_GLYCTO2 <-> ∆rG' forward coupling for R_GLYCTO2  (cytosol)

155. reverse use variable for VALTA
   1000 flux reverse coupling for R_VALTA -> 1000 ∆rG' reverse coupling for R_VALTA + simultaneous use for R_VALTA  (cytosol)

156. transformed Gibbs energy of reaction for VALTA
   ∆rG' for R_VALTA + ∆rG' reverse coupling for R_VALTA <-> ∆rG' forward coupling for R_VALTA  (cytosol)

157. forward use variable for VALTA
   1000 flux forward coupling for R_VALTA -> 1000 ∆rG' forward coupling for R_VALTA + simultaneous use for R_VALTA  (cytosol)

158. forward use variable for GLYCTO3
   1000 flux forward coupling for R_GLYCTO3 -> 1000 ∆rG' forward coupling for R_GLYCTO3  (cytosol)

159. transformed Gibbs energy of reaction for GLYCTO3
   ∆rG' for R_GLYCTO3 <-> ∆rG' forward coupling for R_GLYCTO3  (cytosol)

160. reverse use variable for IPPMIb
   1000 flux reverse coupling for R_IPPMIb -> 1000 ∆rG' reverse coupling for R_IPPMIb + simultaneous use for R_IPPMIb  (cytosol)

161. transformed Gibbs energy of reaction for IPPMIb
   ∆rG' for R_IPPMIb + ∆rG' reverse coupling for R_IPPMIb <-> ∆rG' forward coupling for R_IPPMIb  (cytosol)

162. forward use variable for IPPMIb
   1000 flux forward coupling for R_IPPMIb -> 1000 ∆rG' forward coupling for R_IPPMIb + simultaneous use for R_IPPMIb  (cytosol)

163. forward use variable for GLYCTO4
   1000 flux forward coupling for R_GLYCTO4 -> 1000 ∆rG' forward coupling for R_GLYCTO4  (cytosol)

164. transformed Gibbs energy of reaction for GLYCTO4
   ∆rG' for R_GLYCTO4 <-> ∆rG' forward coupling for R_GLYCTO4  (cytosol)

165. reverse use variable for ORPT
   1000 flux reverse coupling for R_ORPT -> 1000 ∆rG' reverse coupling for R_ORPT + simultaneous use for R_ORPT  (cytosol)

166. transformed Gibbs energy of reaction for ORPT
   ∆rG' for R_ORPT + ∆rG' reverse coupling for R_ORPT <-> ∆rG' forward coupling for R_ORPT  (cytosol)

167. forward use variable for ORPT
   1000 flux forward coupling for R_ORPT -> 1000 ∆rG' forward coupling for R_ORPT + simultaneous use for R_ORPT  (cytosol)

168. forward use variable for RBFSa
   1000 flux forward coupling for R_RBFSa -> 1000 ∆rG' forward coupling for R_RBFSa  (cytosol)

169. transformed Gibbs energy of reaction for RBFSa
   ∆rG' for R_RBFSa <-> ∆rG' forward coupling for R_RBFSa  (cytosol)

170. forward use variable for ACHBS
   1000 flux forward coupling for R_ACHBS -> 1000 ∆rG' forward coupling for R_ACHBS  (cytosol)

171. transformed Gibbs energy of reaction for ACHBS
   ∆rG' for R_ACHBS <-> ∆rG' forward coupling for R_ACHBS  (cytosol)

172. forward use variable for PFK_3
   1000 flux forward coupling for R_PFK_3 -> 1000 ∆rG' forward coupling for R_PFK_3  (cytosol)

173. transformed Gibbs energy of reaction for PFK_3
   ∆rG' for R_PFK_3 <-> ∆rG' forward coupling for R_PFK_3  (cytosol)

174. forward use variable for DHAD2
   1000 flux forward coupling for R_DHAD2 -> 1000 ∆rG' forward coupling for R_DHAD2  (cytosol)

175. transformed Gibbs energy of reaction for DHAD2
   ∆rG' for R_DHAD2 <-> ∆rG' forward coupling for R_DHAD2  (cytosol)

176. forward use variable for ACLS
   1000 flux forward coupling for R_ACLS -> 1000 ∆rG' forward coupling for R_ACLS  (cytosol)

177. transformed Gibbs energy of reaction for ACLS
   ∆rG' for R_ACLS <-> ∆rG' forward coupling for R_ACLS  (cytosol)

178. forward use variable for TRPS2
   1000 flux forward coupling for R_TRPS2 -> 1000 ∆rG' forward coupling for R_TRPS2  (cytosol)